Thiamine metabolism in Neisseria gonorrhoeae
Subsystem of 485.9947 (emmamglass/PATHGENN), a genome-scale metabolic model of Neisseria gonorrhoeae. It holds 8 reactions and 10 genes.
The model file names no subsystems; reactions are grouped by the subsystem or pathway that their identifiers have in BiGG, VMH, KEGG or MetaCyc, so a group may be only a fragment of its pathway.
The model names genes by KEGG entries, such as ngo:NGO1160. These are probably homologs, not this organism's own genes.

- Toxopyrimidine + ATP ⇌ ADP + H+ + 4-Amino-5-phosphomethyl-2-methylpyrimidine in the cytosol. Hydroxymethylpyrimidine Kinase (Phosphorylating) (EC 2.7.1.49), encoded by ngo:NGO1160.
- 4-Amino-5-phosphomethyl-2-methylpyrimidine + ATP ⇌ 4-Amino-2-methyl-5-diphosphomethylpyrimidine + ADP in the cytosol. Hydroxymethylpyrimidine Phosphokinase (EC 2.7.4.7), encoded by ngo:NGO1160.
- 4-Methyl-5--2-phosphoethyl-thiazole + H+ + 4-Amino-2-methyl-5-diphosphomethylpyrimidine ⇌ PPi + Thiamine phosphate in the cytosol. Tmp-Ppase (EC 2.5.1.3), encoded by ngk:NGK_2231.
- Thiamine phosphate + H2O → Thiamin + Phosphate + H+ in the cytosol. Rxnqt-4191.D (EC 3.1.3.-, 3.1.3.100, 3.1.3.2), encoded by arp:NIES39_C04870 or ngk:NGK_2132 or psuu:Psuf_007680 or llm:llmg_1854.
- TPP + H2O ⇌ Phosphate + H+ + Thiamine phosphate in the cytosol. Thiamin Diphosphate Phosphohydrolase (EC 3.6.1.15), encoded by arp:NIES39_C04870 or ngk:NGK_2132 or psuu:Psuf_007680.
- ATP + Thiamine phosphate → ADP + TPP in the cytosol. ATP:thiamin-phosphate phosphotransferase (EC 2.7.4.16), encoded by ngo:NGO1575 or dvn:HQ394_00345.
- Pyruvate + H+ + Glyceraldehyde3-phosphate → CO2 + 1-deoxy-D-xylulose5-phosphate in the cytosol. 1-Deoxy-D-Xylulose-5-Phosphate Synthase (EC 2.2.1.7), encoded by ngo:NGO0036.
- Glycine → Iminoglycine + 2 H+ in the cytosol. glycine oxidase (EC 1.4.3.19), encoded by ngk:NGK_2230.

Genes: arp:NIES39_C04870, ngk:NGK_2132, psuu:Psuf_007680, llm:llmg_1854, ngo:NGO1160, ngk:NGK_2231, ngo:NGO0036, ngo:NGO1575, dvn:HQ394_00345, ngk:NGK_2230